Pathway: Metabolic pathways - Thermococcus barossii (part 1 of 3)
KEGG pathway tbs01100
Organism: Thermococcus barossii (Prokaryotes > Archaea > Methanobacteriota > Thermococcus)
Genes are placed on KEGG's reference pathway by orthology. The organism may not use every step.
Class: Pathway map

## Glycolysis (Embden-Meyerhof pathway), glucose => pyruvate (module M00001, complete in this genome)
1. alpha-D-Glucose <=> alpha-D-Glucose 6-phosphate. alpha-D-Glucose + ADP <=> alpha-D-Glucose 6-phosphate + AMP (R09085, EC 2.7.1.147). Catalysed by ADP-dependent phosphofructokinase/glucokinase: A3L01_01790, A3L01_05875.
2. alpha-D-Glucose 6-phosphate <=> D-Fructose 6-phosphate (R13199, EC 5.3.1.9). Catalysed by glucose-6-phosphate isomerase, archaeal: A3L01_01785.
3. D-Fructose 6-phosphate <=> D-Fructose 1,6-bisphosphate. ADP + D-Fructose 6-phosphate <=> AMP + D-Fructose 1,6-bisphosphate (R05805, EC 2.7.1.146). Catalysed by ADP-dependent phosphofructokinase/glucokinase: A3L01_01790, A3L01_05875.
4. D-Fructose 1,6-bisphosphate <=> Glycerone phosphate + D-Glyceraldehyde 3-phosphate (R01068, EC 4.1.2.13). Catalysed by fructose 1,6-bisphosphate aldolase/phosphatase: A3L01_08325; fructose-bisphosphate aldolase, class I: A3L01_05160.
5. Glycerone phosphate <=> D-Glyceraldehyde 3-phosphate. D-Glyceraldehyde 3-phosphate <=> Glycerone phosphate (R01015, EC 5.3.1.1). Catalysed by triosephosphate isomerase (TIM): A3L01_09020.
6. D-Glyceraldehyde 3-phosphate <=> 3-Phospho-D-glyceroyl phosphate. D-Glyceraldehyde 3-phosphate + Orthophosphate + NAD+ <=> 3-Phospho-D-glyceroyl phosphate + NADH + H+ (R01061, EC 1.2.1.59). Catalysed by glyceraldehyde-3-phosphate dehydrogenase (NAD(P)+) (phosphorylating): A3L01_03935. Alternatively: D-Glyceraldehyde 3-phosphate + Orthophosphate + NADP+ <=> 3-Phospho-D-glyceroyl phosphate + NADPH + H+ (R01063, EC 1.2.1.59). Catalysed by glyceraldehyde-3-phosphate dehydrogenase (NAD(P)+) (phosphorylating): A3L01_03935.
7. 3-Phospho-D-glyceroyl phosphate <=> 3-Phospho-D-glycerate. ATP + 3-Phospho-D-glycerate <=> ADP + 3-Phospho-D-glyceroyl phosphate (R01512, EC 2.7.2.3). Catalysed by phosphoglycerate kinase: A3L01_05730.
- Alternative to steps 6-7: D-Glyceraldehyde 3-phosphate <=> 3-Phospho-D-glycerate. D-Glyceraldehyde 3-phosphate + H2O + 2 Oxidized ferredoxin <=> 3-Phospho-D-glycerate + 2 H+ + 2 Reduced ferredoxin (R07159, EC 1.2.7.6). Catalysed by glyceraldehyde-3-phosphate dehydrogenase (ferredoxin): A3L01_08355.
8. 3-Phospho-D-glycerate <=> 2-Phospho-D-glycerate. 2-Phospho-D-glycerate <=> 3-Phospho-D-glycerate (R01518, EC 5.4.2.12). Catalysed by 2,3-bisphosphoglycerate-independent phosphoglycerate mutase: A3L01_02910.
9. 2-Phospho-D-glycerate <=> Phosphoenolpyruvate. 2-Phospho-D-glycerate <=> Phosphoenolpyruvate + H2O (R00658, EC 4.2.1.11). Catalysed by enolase 1/2/3: A3L01_01255, eno (A3L01_08880).
10. Phosphoenolpyruvate <=> Pyruvate. ATP + Pyruvate <=> ADP + Phosphoenolpyruvate (R00200, EC 2.7.1.40). Catalysed by pyruvate kinase: A3L01_04725.

## Gluconeogenesis, oxaloacetate => fructose-6P (module M00003, complete in this genome)
1. Oxaloacetate <=> Phosphoenolpyruvate. GTP + Oxaloacetate <=> GDP + Phosphoenolpyruvate + CO2 (R00431, EC 4.1.1.32). Catalysed by phosphoenolpyruvate carboxykinase (GTP): A3L01_02110. Alternatively: ITP + Oxaloacetate <=> IDP + Phosphoenolpyruvate + CO2 (R00726, EC 4.1.1.32). Catalysed by phosphoenolpyruvate carboxykinase (GTP): A3L01_02110.
2. Phosphoenolpyruvate <=> 2-Phospho-D-glycerate. Reaction R00658 (A3L01_01255, eno), as in step 9 of module M00001.
3. 2-Phospho-D-glycerate <=> 3-Phospho-D-glycerate. Reaction R01518 (A3L01_02910), as in step 8 of module M00001.
4. 3-Phospho-D-glycerate <=> 3-Phospho-D-glyceroyl phosphate. Reaction R01512 (A3L01_05730), as in step 7 of module M00001.
5. 3-Phospho-D-glyceroyl phosphate <=> D-Glyceraldehyde 3-phosphate. Reaction R01061 (A3L01_03935), as in step 6 of module M00001. Alternatively: Reaction R01063 (A3L01_03935), as in step 6 of module M00001.
6. D-Glyceraldehyde 3-phosphate <=> Glycerone phosphate. Reaction R01015 (A3L01_09020), as in step 5 of module M00001.
7. Glycerone phosphate + D-Glyceraldehyde 3-phosphate <=> D-Fructose 1,6-bisphosphate. Reaction R01068 (A3L01_08325, A3L01_05160), as in step 4 of module M00001.
8. D-Fructose 1,6-bisphosphate <=> D-Fructose 6-phosphate. D-Fructose 1,6-bisphosphate + H2O <=> D-Fructose 6-phosphate + Orthophosphate (R00762, EC 3.1.3.11). Catalysed by fructose 1,6-bisphosphate aldolase/phosphatase: A3L01_08325.

## Pentose bisphosphate pathway (nucleoside degradation), archaea, nucleoside/NMP => 3-PGA/glycerone phosphate (module M00968, complete in this genome)
1. Uridine <=> alpha-D-Ribose 1-phosphate. Uridine + Orthophosphate <=> Uracil + alpha-D-Ribose 1-phosphate (R01876, EC 2.4.2.3). Catalysed by uridine phosphorylase: A3L01_01360.
2. New starting compound: Guanosine <=> alpha-D-Ribose 1-phosphate. Guanosine + Orthophosphate <=> Guanine + alpha-D-Ribose 1-phosphate (R02147, EC 2.4.2.15). Catalysed by guanosine phosphorylase: A3L01_01345.
3. alpha-D-Ribose 1-phosphate <=> D-Ribose 1,5-bisphosphate. ADP + alpha-D-Ribose 1-phosphate <=> AMP + D-Ribose 1,5-bisphosphate (R11535, EC 2.7.1.212). Catalysed by alpha-D-ribose-1-phosphate 5-kinase (ADP): A3L01_08275.
4. New starting compound: AMP <=> D-Ribose 1,5-bisphosphate. AMP + Orthophosphate <=> Adenine + D-Ribose 1,5-bisphosphate (R10836, EC 2.4.2.57). Catalysed by AMP phosphorylase: A3L01_06040.
5. New starting compound: CMP <=> D-Ribose 1,5-bisphosphate. CMP + Orthophosphate <=> Cytosine + D-Ribose 1,5-bisphosphate (R10837, EC 2.4.2.57). Catalysed by AMP phosphorylase: A3L01_06040.
6. New starting compound: UMP <=> D-Ribose 1,5-bisphosphate. UMP + Orthophosphate <=> Uracil + D-Ribose 1,5-bisphosphate (R10838, EC 2.4.2.57). Catalysed by AMP phosphorylase: A3L01_06040.
7. D-Ribose 1,5-bisphosphate <=> D-Ribulose 1,5-bisphosphate (R10555, EC 5.3.1.29). Catalysed by ribose 1,5-bisphosphate isomerase: A3L01_07270.
8. D-Ribulose 1,5-bisphosphate <=> 3-Phospho-D-glycerate. D-Ribulose 1,5-bisphosphate + Oxygen <=> 3-Phospho-D-glycerate + 2-Phosphoglycolate (R03140, EC 4.1.1.39). Catalysed by ribulose-bisphosphate carboxylase large chain: A3L01_06790.
9. From the product of step 7: D-Ribulose 1,5-bisphosphate <=> D-Ribulose 1-phosphate. Reaction R13090. No gene is listed for this step.
10. D-Ribulose 1-phosphate <=> Glycerone phosphate. D-Ribulose 1-phosphate <=> Glycerone phosphate + Glycolaldehyde (R12696, EC 4.1.2.17). Catalysed by L-fuculose-phosphate aldolase: A3L01_08505.

## C5 isoprenoid biosynthesis, mevalonate pathway, archaea (module M00849, complete in this genome)
1. Acetyl-CoA <=> Acetoacetyl-CoA. 2 Acetyl-CoA <=> CoA + Acetoacetyl-CoA (R00238, EC 2.3.1.9). Catalysed by acetyl-CoA C-acetyltransferase: A3L01_07240.
2. Acetoacetyl-CoA + Acetyl-CoA <=> (S)-3-Hydroxy-3-methylglutaryl-CoA. (S)-3-Hydroxy-3-methylglutaryl-CoA + CoA <=> Acetyl-CoA + H2O + Acetoacetyl-CoA (R01978, EC 2.3.3.10). Catalysed by hydroxymethylglutaryl-CoA synthase: A3L01_07245.
3. (S)-3-Hydroxy-3-methylglutaryl-CoA <=> (R)-Mevalonate. (R)-Mevalonate + CoA + 2 NADP+ <=> (S)-3-Hydroxy-3-methylglutaryl-CoA + 2 NADPH + 2 H+ (R02082, EC 1.1.1.34). Catalysed by hydroxymethylglutaryl-CoA reductase (NADPH): A3L01_02690.
4. (R)-Mevalonate <=> (R)-5-Phosphomevalonate. ATP + (R)-Mevalonate <=> ADP + (R)-5-Phosphomevalonate (R02245, EC 2.7.1.36). Catalysed by mevalonate kinase: A3L01_01375.
5. (R)-5-Phosphomevalonate <=> trans-Anhydromevalonate 5-phosphate. (R)-5-Phosphomevalonate <=> trans-Anhydromevalonate 5-phosphate + H2O (R12894, EC 4.2.1.182). Catalysed by phosphomecalonate degydratase small subunit: A3L01_03300; phosphomecalonate degydratase large subunit: A3L01_03305.
6. trans-Anhydromevalonate 5-phosphate <=> Isopentenyl phosphate. trans-Anhydromevalonate 5-phosphate <=> Isopentenyl phosphate + CO2 (R12895, EC 4.1.1.126). Catalysed by flavin prenyltransferase: A3L01_04060; anhydromevalonate phosphate decarboxylase: A3L01_02655.
7. From the product of step 3: (R)-Mevalonate <=> (R)-Mevalonate 3-phosphate. Reaction R10779. No gene is listed for this step.
8. (R)-Mevalonate 3-phosphate <=> (R)-Mevalonate 3,5-bisphosphate. Reaction R10780. No gene is listed for this step.
9. (R)-Mevalonate 3,5-bisphosphate <=> Isopentenyl phosphate. Reaction R10781. No gene is listed for this step.
10. Isopentenyl phosphate <=> Isopentenyl diphosphate. ATP + Isopentenyl phosphate <=> ADP + Isopentenyl diphosphate (R10093, EC 2.7.4.26). Catalysed by isopentenyl phosphate kinase: A3L01_01380.
11. Isopentenyl diphosphate <=> Dimethylallyl diphosphate (R01123, EC 5.3.3.2). Catalysed by isopentenyl-diphosphate Delta-isomerase: A3L01_01410.

## Coenzyme A biosynthesis, archaea, 2-oxoisovalerate => 4-phosphopantoate => CoA (module M00914, complete in this genome)
1. 3-Methyl-2-oxobutanoic acid <=> 2-Dehydropantoate. 5,10-Methylenetetrahydrofolate + 3-Methyl-2-oxobutanoic acid + H2O <=> Tetrahydrofolate + 2-Dehydropantoate (R01226, EC 2.1.2.11). Catalysed by 3-methyl-2-oxobutanoate hydroxymethyltransferase: A3L01_04375.
2. 2-Dehydropantoate <=> (R)-Pantoate. (R)-Pantoate + NADP+ <=> 2-Dehydropantoate + NADPH + H+ (R02472, EC 1.1.1.169). Catalysed by 2-dehydropantoate 2-reductase: A3L01_08125.
3. (R)-Pantoate <=> (R)-4-Phosphopantoate. ATP + (R)-Pantoate <=> ADP + (R)-4-Phosphopantoate (R09378, EC 2.7.1.169). Catalysed by pantoate kinase: A3L01_08445.
4. (R)-4-Phosphopantoate <=> D-4'-Phosphopantothenate. ATP + (R)-4-Phosphopantoate + beta-Alanine <=> AMP + Diphosphate + D-4'-Phosphopantothenate (R09379, EC 6.3.2.36). Catalysed by 4-phosphopantoate---beta-alanine ligase: A3L01_07585.
5. D-4'-Phosphopantothenate <=> (R)-4'-Phosphopantothenoyl-L-cysteine. CTP + D-4'-Phosphopantothenate + L-Cysteine <=> CMP + Diphosphate + (R)-4'-Phosphopantothenoyl-L-cysteine (R04231, EC 6.3.2.5). Catalysed by phosphopantothenoylcysteine decarboxylase / phosphopantothenate---cysteine ligase: A3L01_04780.
6. (R)-4'-Phosphopantothenoyl-L-cysteine <=> Pantetheine 4'-phosphate. (R)-4'-Phosphopantothenoyl-L-cysteine <=> Pantetheine 4'-phosphate + CO2 (R03269, EC 4.1.1.36). Catalysed by phosphopantothenoylcysteine decarboxylase / phosphopantothenate---cysteine ligase: A3L01_04780.
7. Pantetheine 4'-phosphate <=> Dephospho-CoA. ATP + Pantetheine 4'-phosphate <=> Diphosphate + Dephospho-CoA (R03035, EC 2.7.7.3). Catalysed by pantetheine-phosphate adenylyltransferase: A3L01_09015.
8. Dephospho-CoA <=> CoA. GTP + Dephospho-CoA <=> GDP + CoA (R12608, EC 2.7.1.237). Catalysed by GTP-dependent dephospho-CoA kinase: A3L01_00235.

## Pyrimidine ribonucleotide biosynthesis, UMP => UDP/UTP,CDP/CTP (module M00052, complete in this genome)
1. UMP <=> UDP. ATP + UMP <=> ADP + UDP (R00158, EC 2.7.4.22). Catalysed by uridylate kinase: A3L01_07445.
2. UDP <=> UTP. ATP + UDP <=> ADP + UTP (R00156, EC 2.7.4.6). Catalysed by nucleoside-diphosphate kinase: A3L01_05455.
3. UTP <=> CTP. ATP + UTP + Ammonia <=> ADP + Orthophosphate + CTP (R00571, EC 6.3.4.2). Catalysed by CTP synthase: pyrG (A3L01_02465). Alternatively: ATP + UTP + L-Glutamine + H2O <=> ADP + Orthophosphate + CTP + L-Glutamate (R00573, EC 6.3.4.2). Catalysed by CTP synthase: pyrG.
4. CTP <=> CDP. ATP + CDP <=> ADP + CTP (R00570, EC 2.7.4.6). Catalysed by nucleoside-diphosphate kinase: A3L01_05455.

## Molybdenum cofactor biosynthesis, GTP => molybdenum cofactor (module M00880, complete in this genome)
1. GTP <=> (8S)-3',8-Cyclo-7,8-dihydroguanosine 5'-triphosphate. GTP + S-Adenosyl-L-methionine + Reduced acceptor <=> (8S)-3',8-Cyclo-7,8-dihydroguanosine 5'-triphosphate + 5'-Deoxyadenosine + L-Methionine + Acceptor (R09394, EC 4.1.99.22). Catalysed by GTP 3',8-cyclase: A3L01_07780.
2. (8S)-3',8-Cyclo-7,8-dihydroguanosine 5'-triphosphate <=> Precursor Z. (8S)-3',8-Cyclo-7,8-dihydroguanosine 5'-triphosphate + H2O <=> Precursor Z + Diphosphate (R11372, EC 4.6.1.17). Catalysed by cyclic pyranopterin monophosphate synthase: A3L01_04335.
3. Precursor Z <=> Molybdopterin. Precursor Z + 2 Thiocarboxy-[sulfur-carrier protein] <=> Molybdopterin + 2 Sulfur-carrier protein (R09395, EC 2.8.1.12). Catalysed by molybdopterin synthase catalytic subunit: A3L01_08920.
4. Molybdopterin <=> Adenylated molybdopterin. ATP + Molybdopterin <=> Diphosphate + Adenylated molybdopterin (R09726, EC 2.7.7.75). Catalysed by molybdopterin adenylyltransferase: A3L01_04220.
5. Adenylated molybdopterin <=> Molybdoenzyme molybdenum cofactor. Adenylated molybdopterin + Molybdate <=> Molybdoenzyme molybdenum cofactor + AMP + H2O (R09735, EC 2.10.1.1). Catalysed by molybdopterin molybdotransferase: A3L01_04225, A3L01_06210.

## Adenine ribonucleotide biosynthesis, IMP => ADP,ATP (module M00049, complete in this genome)
1. IMP <=> N6-(1,2-Dicarboxyethyl)-AMP. GTP + IMP + L-Aspartate <=> GDP + Orthophosphate + N6-(1,2-Dicarboxyethyl)-AMP (R01135, EC 6.3.4.4). Catalysed by adenylosuccinate synthase: A3L01_05210.
2. N6-(1,2-Dicarboxyethyl)-AMP <=> AMP. N6-(1,2-Dicarboxyethyl)-AMP <=> Fumarate + AMP (R01083, EC 4.3.2.2). Catalysed by adenylosuccinate lyase: A3L01_05325.
3. AMP <=> ADP. ATP + AMP <=> 2 ADP (R00127, EC 2.7.4.3). Catalysed by adenylate kinase: A3L01_01155, A3L01_01545, A3L01_04700; adenylate kinase: A3L01_03530.
4. ADP <=> ATP. ATP + NDP <=> ADP + Nucleoside triphosphate (R00331, EC 2.7.4.6). Catalysed by nucleoside-diphosphate kinase: A3L01_05455.

## Polyamine biosynthesis, arginine => agmatine => putrescine => spermidine (module M00133, complete in this genome)
1. L-Arginine <=> Agmatine. L-Arginine <=> Agmatine + CO2 (R00566, EC 4.1.1.19). Catalysed by arginine decarboxylase: A3L01_07130.
2. Agmatine <=> Putrescine. Agmatine + H2O <=> Putrescine + Urea (R01157, EC 3.5.3.11). Catalysed by agmatinase: A3L01_02365, A3L01_02835.
3. New starting compound: S-Adenosyl-L-methionine <=> S-Adenosylmethioninamine. S-Adenosyl-L-methionine + H+ <=> S-Adenosylmethioninamine + CO2 (R00178, EC 4.1.1.50). Catalysed by S-adenosylmethionine decarboxylase: A3L01_09795.
4. S-Adenosylmethioninamine + Putrescine <=> Spermidine. S-Adenosylmethioninamine + Putrescine <=> 5'-Methylthioadenosine + Spermidine (R01920, EC 2.5.1.16). Catalysed by spermidine synthase: A3L01_07140.

## dTDP-L-Rha biosynthesis, Glc-1P => dTDP-L-Rha (module M00793, complete in this genome)
1. D-Glucose 1-phosphate <=> dTDP-glucose. dTTP + D-Glucose 1-phosphate <=> Diphosphate + dTDP-glucose (R02328, EC 2.7.7.24). Catalysed by glucose-1-phosphate thymidylyltransferase: A3L01_10280; UDP-N-acetylglucosamine diphosphorylase / glucose-1-phosphate thymidylyltransferase / UDP-N-acetylgalactosamine diphosphorylase / glucosamine-1-phosphate N-acetyltransferase / galactosamine-1-phosphate N-acetyltransferase: A3L01_02500.
2. dTDP-glucose <=> dTDP-4-oxo-6-deoxy-D-glucose. dTDP-glucose <=> dTDP-4-oxo-6-deoxy-D-glucose + H2O (R06513, EC 4.2.1.46). Catalysed by dTDP-glucose 4,6-dehydratase: A3L01_10275.
3. dTDP-4-oxo-6-deoxy-D-glucose <=> dTDP-4-dehydro-beta-L-rhamnose (R06514, EC 5.1.3.13). Catalysed by dTDP-4-dehydrorhamnose 3,5-epimerase: A3L01_10270.
4. dTDP-4-dehydro-beta-L-rhamnose <=> dTDP-L-rhamnose. dTDP-L-rhamnose + NADP+ <=> dTDP-4-dehydro-beta-L-rhamnose + NADPH + H+ (R02777, EC 1.1.1.133). Catalysed by dTDP-4-dehydrorhamnose reductase: A3L01_10265.

## Glycogen biosynthesis, glucose-1P => glycogen/starch (module M00854, complete in this genome)
1. D-Glucose 1-phosphate <=> UDP-glucose. UTP + D-Glucose 1-phosphate <=> Diphosphate + UDP-glucose (R00289, EC 2.7.7.9). Catalysed by UTP--glucose-1-phosphate uridylyltransferase: A3L01_09380.
2. UDP-glucose <=> Amylose. UDP-glucose + Amylose <=> UDP + Amylose (R00292, EC 2.4.1.242). Catalysed by glycogen synthase: A3L01_10095.
3. From the substrate of step 1: D-Glucose 1-phosphate <=> ADP-glucose. Reaction R00948. No gene is listed for this step.
4. ADP-glucose <=> Amylose. ADP-glucose + Amylose <=> ADP + Amylose (R02421, EC 2.4.1.242). Catalysed by glycogen synthase: A3L01_10095.
5. Amylose <=> Starch (R02110, EC 2.4.1.18). Catalysed by 1,4-alpha-glucan branching enzyme: A3L01_01515.

## UDP-GlcNAc biosynthesis, prokaryotes, Fru-6P => UDP-GlcNAc (module M00909, complete in this genome)
1. D-Fructose 6-phosphate <=> D-Glucosamine 6-phosphate. L-Glutamine + D-Fructose 6-phosphate <=> L-Glutamate + D-Glucosamine 6-phosphate (R00768, EC 2.6.1.16). Catalysed by glutamine---fructose-6-phosphate transaminase (isomerizing): A3L01_04665, A3L01_09490.
2. D-Glucosamine 6-phosphate <=> alpha-D-Glucosamine 1-phosphate. alpha-D-Glucosamine 1-phosphate <=> D-Glucosamine 6-phosphate (R02060, EC 5.4.2.10). Catalysed by phosphoglucosamine mutase: glmM (A3L01_07970).
3. alpha-D-Glucosamine 1-phosphate <=> N-Acetyl-alpha-D-glucosamine 1-phosphate. Acetyl-CoA + alpha-D-Glucosamine 1-phosphate <=> CoA + N-Acetyl-alpha-D-glucosamine 1-phosphate (R05332, EC 2.3.1.157). Catalysed by UDP-N-acetylglucosamine diphosphorylase / glucose-1-phosphate thymidylyltransferase / UDP-N-acetylgalactosamine diphosphorylase / glucosamine-1-phosphate N-acetyltransferase / galactosamine-1-phosphate N-acetyltransferase: A3L01_02500.
4. N-Acetyl-alpha-D-glucosamine 1-phosphate <=> UDP-N-acetyl-alpha-D-glucosamine. UTP + N-Acetyl-alpha-D-glucosamine 1-phosphate <=> Diphosphate + UDP-N-acetyl-alpha-D-glucosamine (R00416, EC 2.7.7.23). Catalysed by UDP-N-acetylglucosamine diphosphorylase / glucose-1-phosphate thymidylyltransferase / UDP-N-acetylgalactosamine diphosphorylase / glucosamine-1-phosphate N-acetyltransferase / galactosamine-1-phosphate N-acetyltransferase: A3L01_02500.

## C10-C20 isoprenoid biosynthesis, bacteria (module M00364, complete in this genome)
1. Dimethylallyl diphosphate + Isopentenyl diphosphate <=> Geranyl diphosphate. Dimethylallyl diphosphate + Isopentenyl diphosphate <=> Diphosphate + Geranyl diphosphate (R01658, EC 2.5.1.1). Catalysed by geranylgeranyl diphosphate synthase, type I: A3L01_01425.
2. Geranyl diphosphate + Isopentenyl diphosphate <=> trans,trans-Farnesyl diphosphate. Geranyl diphosphate + Isopentenyl diphosphate <=> Diphosphate + trans,trans-Farnesyl diphosphate (R02003, EC 2.5.1.10). Catalysed by geranylgeranyl diphosphate synthase, type I: A3L01_01425.
3. trans,trans-Farnesyl diphosphate + Isopentenyl diphosphate <=> Geranylgeranyl diphosphate. trans,trans-Farnesyl diphosphate + Isopentenyl diphosphate <=> Diphosphate + Geranylgeranyl diphosphate (R02061, EC 2.5.1.29). Catalysed by geranylgeranyl diphosphate synthase, type I: A3L01_01425.

## Pentose phosphate pathway, archaea, fructose-6P => ribose-5P (module M00580, complete in this genome)
1. D-Fructose 6-phosphate <=> D-arabino-Hex-3-ulose 6-phosphate. D-arabino-Hex-3-ulose 6-phosphate <=> D-Fructose 6-phosphate (R05339, EC 5.3.1.27). Catalysed by 3-hexulose-6-phosphate synthase / 6-phospho-3-hexuloisomerase: A3L01_02370.
2. D-arabino-Hex-3-ulose 6-phosphate <=> D-Ribulose 5-phosphate. D-Ribulose 5-phosphate + Formaldehyde <=> D-arabino-Hex-3-ulose 6-phosphate (R05338, EC 4.1.2.43). Catalysed by 3-hexulose-6-phosphate synthase / 6-phospho-3-hexuloisomerase: A3L01_02370.
3. D-Ribulose 5-phosphate <=> D-Ribose 5-phosphate. D-Ribose 5-phosphate <=> D-Ribulose 5-phosphate (R01056, EC 5.3.1.6). Catalysed by ribose 5-phosphate isomerase A: A3L01_01570.

## GDP-Man biosynthesis, Fru-6P => GDP-Man (module M01000, complete in this genome)
1. D-Fructose 6-phosphate <=> D-Mannose 6-phosphate. D-Mannose 6-phosphate <=> D-Fructose 6-phosphate (R00772, EC 5.3.1.8). Catalysed by mannose-1-phosphate guanylyltransferase / mannose-6-phosphate isomerase: cpsB (A3L01_01805).
2. D-Mannose 6-phosphate <=> D-Mannose 1-phosphate (R01818, EC 5.4.2.8). Catalysed by phosphomannomutase / phosphoglucomutase: A3L01_01815.
3. D-Mannose 1-phosphate <=> GDP-mannose. GTP + D-Mannose 1-phosphate <=> Diphosphate + GDP-mannose (R00885, EC 2.7.7.13). Catalysed by mannose-1-phosphate guanylyltransferase: A3L01_02105, A3L01_04050; mannose-1-phosphate guanylyltransferase / mannose-6-phosphate isomerase: cpsB.

## UDP-Gal biosynthesis, Gal => UDP-Gal (module M00554, complete in this genome)
1. alpha-D-Galactose <=> alpha-D-Galactose 1-phosphate. ATP + alpha-D-Galactose <=> ADP + alpha-D-Galactose 1-phosphate (R01092, EC 2.7.1.6). Catalysed by galactokinase: A3L01_07380.
2. alpha-D-Galactose 1-phosphate <=> UDP-alpha-D-galactose. UDP-glucose + alpha-D-Galactose 1-phosphate <=> D-Glucose 1-phosphate + UDP-alpha-D-galactose (R00955, EC 2.7.7.12). Catalysed by UDPglucose--hexose-1-phosphate uridylyltransferase: A3L01_02795.

## UDP-ManNAcA biosynthesis, UDP-GlcNAc => UDP-ManNAcA (module M01014, complete in this genome)
1. UDP-N-acetyl-alpha-D-glucosamine <=> UDP-N-acetyl-D-mannosamine (R00420, EC 5.1.3.14). Catalysed by UDP-N-acetylglucosamine 2-epimerase (non-hydrolysing): A3L01_03230.
2. UDP-N-acetyl-D-mannosamine <=> UDP-N-acetyl-D-mannosaminouronate. UDP-N-acetyl-D-mannosamine + 2 NAD+ + H2O <=> UDP-N-acetyl-D-mannosaminouronate + 2 NADH + 2 H+ (R03317, EC 1.1.1.336). Catalysed by UDP-N-acetyl-D-mannosaminuronic acid dehydrogenase: A3L01_03235.

## Histidine biosynthesis, PRPP => histidine (module M00026, partly present)
1. 5-Phospho-alpha-D-ribose 1-diphosphate <=> 1-(5-Phospho-D-ribosyl)-ATP. 1-(5-Phospho-D-ribosyl)-ATP + Diphosphate <=> ATP + 5-Phospho-alpha-D-ribose 1-diphosphate (R01071, EC 2.4.2.17). Catalysed by ATP phosphoribosyltransferase: A3L01_05085; ATP phosphoribosyltransferase regulatory subunit: A3L01_05080.
2. 1-(5-Phospho-D-ribosyl)-ATP <=> Phosphoribosyl-AMP. 1-(5-Phospho-D-ribosyl)-ATP + H2O <=> Phosphoribosyl-AMP + Diphosphate (R04035, EC 3.6.1.31). Catalysed by phosphoribosyl-AMP cyclohydrolase / phosphoribosyl-ATP pyrophosphohydrolase: A3L01_05115.
3. Phosphoribosyl-AMP <=> 5-(5-Phospho-D-ribosylaminoformimino)-1-(5-phosphoribosyl)-imidazole-4-carboxamide. Phosphoribosyl-AMP + H2O <=> 5-(5-Phospho-D-ribosylaminoformimino)-1-(5-phosphoribosyl)-imidazole-4-carboxamide (R04037, EC 3.5.4.19). Catalysed by phosphoribosyl-AMP cyclohydrolase / phosphoribosyl-ATP pyrophosphohydrolase: A3L01_05115.
4. 5-(5-Phospho-D-ribosylaminoformimino)-1-(5-phosphoribosyl)-imidazole-4-carboxamide <=> N-(5'-Phospho-D-1'-ribulosylformimino)-5-amino-1-(5''-phospho-D-ribosyl)-4-imidazolecarboxamide (R04640, EC 5.3.1.16). Catalysed by phosphoribosylformimino-5-aminoimidazole carboxamide ribotide isomerase: A3L01_05105.
5. N-(5'-Phospho-D-1'-ribulosylformimino)-5-amino-1-(5''-phospho-D-ribosyl)-4-imidazolecarboxamide <=> D-erythro-1-(Imidazol-4-yl)glycerol 3-phosphate. N-(5'-Phospho-D-1'-ribulosylformimino)-5-amino-1-(5''-phospho-D-ribosyl)-4-imidazolecarboxamide + L-Glutamine <=> D-erythro-1-(Imidazol-4-yl)glycerol 3-phosphate + 1-(5'-Phosphoribosyl)-5-amino-4-imidazolecarboxamide + L-Glutamate (R04558, EC 4.3.2.10). Catalysed by imidazole glycerol-phosphate synthase subunit HisF: A3L01_05110; imidazole glycerol-phosphate synthase subunit HisH: A3L01_05100.
6. D-erythro-1-(Imidazol-4-yl)glycerol 3-phosphate <=> 3-(Imidazol-4-yl)-2-oxopropyl phosphate. D-erythro-1-(Imidazol-4-yl)glycerol 3-phosphate <=> 3-(Imidazol-4-yl)-2-oxopropyl phosphate + H2O (R03457, EC 4.2.1.19). Catalysed by imidazoleglycerol-phosphate dehydratase: A3L01_05095.
7. 3-(Imidazol-4-yl)-2-oxopropyl phosphate <=> L-Histidinol phosphate. L-Histidinol phosphate + 2-Oxoglutarate <=> 3-(Imidazol-4-yl)-2-oxopropyl phosphate + L-Glutamate (R03243, EC 2.6.1.9). Catalysed by histidinol-phosphate aminotransferase: A3L01_04165, A3L01_05120.
8. L-Histidinol phosphate <=> L-Histidinol. Reaction R03013. No gene is listed for this step.
9. L-Histidinol <=> L-Histidinal. L-Histidinol + NAD+ <=> L-Histidinal + NADH + H+ (R03012, EC 1.1.1.23). Catalysed by histidinol dehydrogenase: A3L01_05090.
10. L-Histidinal <=> L-Histidine. L-Histidinal + H2O + NAD+ <=> L-Histidine + NADH + H+ (R01163, EC 1.1.1.23). Catalysed by histidinol dehydrogenase: A3L01_05090.

## De novo purine biosynthesis, PRPP + glutamine => IMP (module M00048, partly present)
1. 5-Phospho-alpha-D-ribose 1-diphosphate + L-Glutamine <=> 5-Phosphoribosylamine. 5-Phosphoribosylamine + Diphosphate + L-Glutamate <=> L-Glutamine + 5-Phospho-alpha-D-ribose 1-diphosphate + H2O (R01072, EC 2.4.2.14). Catalysed by amidophosphoribosyltransferase: A3L01_00080.
2. 5-Phosphoribosylamine <=> 5'-Phosphoribosylglycinamide. ATP + 5-Phosphoribosylamine + Glycine <=> ADP + Orthophosphate + 5'-Phosphoribosylglycinamide (R04144, EC 6.3.4.13). Catalysed by phosphoribosylamine---glycine ligase: A3L01_00105.
3. 5'-Phosphoribosylglycinamide <=> 5'-Phosphoribosyl-N-formylglycinamide. Formate + ATP + 5'-Phosphoribosylglycinamide <=> ADP + Orthophosphate + 5'-Phosphoribosyl-N-formylglycinamide (R06974, EC 6.3.1.21). Catalysed by phosphoribosylglycinamide formyltransferase 2: A3L01_00095.
4. 5'-Phosphoribosyl-N-formylglycinamide <=> 2-(Formamido)-N1-(5'-phosphoribosyl)acetamidine. ATP + 5'-Phosphoribosyl-N-formylglycinamide + L-Glutamine + H2O <=> ADP + Orthophosphate + 2-(Formamido)-N1-(5'-phosphoribosyl)acetamidine + L-Glutamate (R04463, EC 6.3.5.3). Catalysed by phosphoribosylformylglycinamidine synthase subunit PurS: A3L01_00115; phosphoribosylformylglycinamidine synthase subunit PurQ / glutaminase: A3L01_00120; phosphoribosylformylglycinamidine synthase subunit PurL: A3L01_00125.
5. 2-(Formamido)-N1-(5'-phosphoribosyl)acetamidine <=> Aminoimidazole ribotide. ATP + 2-(Formamido)-N1-(5'-phosphoribosyl)acetamidine <=> ADP + Orthophosphate + Aminoimidazole ribotide (R04208, EC 6.3.3.1). Catalysed by phosphoribosylformylglycinamidine cyclo-ligase: A3L01_00090.
6. Aminoimidazole ribotide <=> 5-Carboxyamino-1-(5-phospho-D-ribosyl)imidazole. Reaction R07404. No gene is listed for this step.
7. 5-Carboxyamino-1-(5-phospho-D-ribosyl)imidazole <=> 1-(5-Phospho-D-ribosyl)-5-amino-4-imidazolecarboxylate (R07405, EC 5.4.99.18). Catalysed by 5-(carboxyamino)imidazole ribonucleotide mutase: A3L01_00100.
8. 1-(5-Phospho-D-ribosyl)-5-amino-4-imidazolecarboxylate <=> 1-(5'-Phosphoribosyl)-5-amino-4-(N-succinocarboxamide)-imidazole. ATP + 1-(5-Phospho-D-ribosyl)-5-amino-4-imidazolecarboxylate + L-Aspartate <=> ADP + Orthophosphate + 1-(5'-Phosphoribosyl)-5-amino-4-(N-succinocarboxamide)-imidazole (R04591, EC 6.3.2.6). Catalysed by phosphoribosylaminoimidazole-succinocarboxamide synthase: A3L01_00085.
9. 1-(5'-Phosphoribosyl)-5-amino-4-(N-succinocarboxamide)-imidazole <=> 1-(5'-Phosphoribosyl)-5-amino-4-imidazolecarboxamide. 1-(5'-Phosphoribosyl)-5-amino-4-(N-succinocarboxamide)-imidazole <=> Fumarate + 1-(5'-Phosphoribosyl)-5-amino-4-imidazolecarboxamide (R04559, EC 4.3.2.2). Catalysed by adenylosuccinate lyase: A3L01_05325.
10. 1-(5'-Phosphoribosyl)-5-amino-4-imidazolecarboxamide <=> 1-(5'-Phosphoribosyl)-5-formamido-4-imidazolecarboxamide. Formate + ATP + 1-(5'-Phosphoribosyl)-5-amino-4-imidazolecarboxamide <=> ADP + Orthophosphate + 1-(5'-Phosphoribosyl)-5-formamido-4-imidazolecarboxamide (R06975, EC 6.3.4.23). Catalysed by 5-formaminoimidazole-4-carboxamide-1-(beta)-D-ribofuranosyl 5'-monophosphate synthetase: A3L01_00110, A3L01_00130.
11. 1-(5'-Phosphoribosyl)-5-formamido-4-imidazolecarboxamide <=> IMP. Reaction R01127. No gene is listed for this step.

## Deoxyribonucleotide biosynthesis, ADP/GDP/CDP/UDP => dATP/dGTP/dCTP/dUTP (module M00053, partly present)
1. ADP <=> dADP. dADP + Thioredoxin disulfide + H2O <=> Thioredoxin + ADP (R02017, EC 1.17.4.1). Catalysed by ribonucleoside-diphosphate reductase alpha chain: A3L01_10160.
2. dADP <=> dATP. ATP + dADP <=> ADP + dATP (R01137, EC 2.7.4.6). Catalysed by nucleoside-diphosphate kinase: A3L01_05455.
3. New starting compound: GDP <=> dGDP. dGDP + Thioredoxin disulfide + H2O <=> GDP + Thioredoxin (R02019, EC 1.17.4.1). Catalysed by ribonucleoside-diphosphate reductase alpha chain: A3L01_10160.
4. dGDP <=> dGTP. ATP + dGDP <=> ADP + dGTP (R01857, EC 2.7.4.6). Catalysed by nucleoside-diphosphate kinase: A3L01_05455.
5. New starting compound: CDP <=> dCDP. dCDP + Thioredoxin disulfide + H2O <=> Thioredoxin + CDP (R02024, EC 1.17.4.1). Catalysed by ribonucleoside-diphosphate reductase alpha chain: A3L01_10160.
6. dCDP <=> dCTP. ATP + dCDP <=> ADP + dCTP (R02326, EC 2.7.4.6). Catalysed by nucleoside-diphosphate kinase: A3L01_05455.
7. New starting compound: UDP <=> dUDP. dUDP + Thioredoxin disulfide + H2O <=> Thioredoxin + UDP (R02018, EC 1.17.4.1). Catalysed by ribonucleoside-diphosphate reductase alpha chain: A3L01_10160.
8. dUDP <=> dUTP. ATP + dUDP <=> ADP + dUTP (R02331, EC 2.7.4.6). Catalysed by nucleoside-diphosphate kinase: A3L01_05455.

## Cobalamin biosynthesis, cobyrinate a,c-diamide => cobalamin (module M00122, partly present)
1. Cob(II)yrinate a,c diamide <=> Adenosyl cobyrinate a,c diamide. 2 ATP + 2 Cob(II)yrinate a,c diamide + [Reduced NADPH---hemoprotein reductase] <=> 2 Triphosphate + 2 Adenosyl cobyrinate a,c diamide + [Oxidized NADPH---hemoprotein reductase] (R12184, EC 2.5.1.17). Catalysed by cob(I)alamin adenosyltransferase: A3L01_03915; cob(I)alamin adenosyltransferase: A3L01_08515.
2. Adenosyl cobyrinate a,c diamide <=> Adenosyl cobyrinate hexaamide. Adenosyl cobyrinate a,c diamide + 4 L-Glutamine + 4 ATP + 4 H2O <=> Adenosyl cobyrinate hexaamide + 4 L-Glutamate + 4 Orthophosphate + 4 ADP (R05225, EC 6.3.5.10). Catalysed by adenosylcobyric acid synthase: A3L01_04205.
3. Adenosyl cobyrinate hexaamide <=> Adenosyl cobinamide. ATP + Adenosyl cobyrinate hexaamide + (R)-1-Aminopropan-2-ol <=> ADP + Orthophosphate + Adenosyl cobinamide (R07302, EC 6.3.1.10). Catalysed by adenosylcobinamide-phosphate synthase: A3L01_04170.
4. Adenosyl cobinamide <=> Adenosyl cobinamide phosphate. Reaction R05221 or R06558. No gene is listed for this step.
- Alternative to steps 3-4: Adenosyl cobyrinate hexaamide <=> Adenosyl cobinamide phosphate. Adenosyl cobyrinate hexaamide + D-1-Aminopropan-2-ol O-phosphate + ATP <=> Adenosyl cobinamide phosphate + ADP + Orthophosphate (R06529, EC 6.3.1.10). Catalysed by adenosylcobinamide-phosphate synthase: A3L01_04170.
5. Adenosyl cobinamide phosphate <=> Adenosine-GDP-cobinamide. Adenosyl cobinamide phosphate + GTP <=> Adenosine-GDP-cobinamide + Diphosphate (R05222, EC 2.7.7.62). Catalysed by adenosylcobinamide-phosphate guanylyltransferase: A3L01_04195.
6. New starting compound: Dimethylbenzimidazole <=> N1-(5-Phospho-alpha-D-ribosyl)-5,6-dimethylbenzimidazole. Reaction R04148. No gene is listed for this step.
7. N1-(5-Phospho-alpha-D-ribosyl)-5,6-dimethylbenzimidazole <=> alpha-Ribazole. Reaction R04594. No gene is listed for this step.
8. Adenosine-GDP-cobinamide + alpha-Ribazole <=> Cobamide coenzyme. Cobamide coenzyme + GMP <=> Adenosine-GDP-cobinamide + alpha-Ribazole (R05223, EC 2.7.8.26). Catalysed by adenosylcobinamide-GDP ribazoletransferase: A3L01_04185.

## De novo pyrimidine biosynthesis, glutamine (+ PRPP) => UMP (module M00051, partly present)
1. L-Glutamine <=> Carbamoyl phosphate. Reaction R00575. No gene is listed for this step.
2. Carbamoyl phosphate <=> N-Carbamoyl-L-aspartate. Carbamoyl phosphate + L-Aspartate <=> Orthophosphate + N-Carbamoyl-L-aspartate (R01397, EC 2.1.3.2). Catalysed by aspartate carbamoyltransferase catalytic subunit: A3L01_07925; aspartate carbamoyltransferase regulatory subunit: A3L01_07930.
